A KEGG organism pathway
Organism: Rhodococcus pyridinivorans SB3094 (Prokaryotes > Bacteria > Actinomycetota > Rhodococcus)
The steps and any description are KEGG's general ones. This genome's genes are matched to them by orthology.

[Reaction sequence 1]
1) Sulfate => Adenylyl sulfate. ATP + Sulfate <=> Diphosphate + Adenylyl sulfate (R00529, EC 2.7.7.4). Catalysed by bifunctional enzyme CysN/CysC: Y013_24490; sulfate adenylyltransferase subunit 1: Y013_06495; sulfate adenylyltransferase subunit 2: Y013_06490.
2) Adenylyl sulfate => 3'-Phosphoadenylyl sulfate. ATP + Adenylyl sulfate <=> ADP + 3'-Phosphoadenylyl sulfate (R00509, EC 2.7.1.25). Catalysed by bifunctional enzyme CysN/CysC: Y013_24490.
3) 3'-Phosphoadenylyl sulfate => Sulfite. Thioredoxin + 3'-Phosphoadenylyl sulfate <=> Thioredoxin disulfide + Sulfite + Adenosine 3',5'-bisphosphate (R02021, EC 1.8.4.8). Catalysed by phosphoadenosine phosphosulfate reductase: Y013_06485.
4) Sulfite => Hydrogen sulfide. Hydrogen sulfide + 3 NADP+ + 3 H2O <=> Sulfite + 3 NADPH + 3 H+ (R00858, EC 1.8.1.2). Catalysed by sulfite reductase (NADPH) flavoprotein alpha-component: Y013_16395, Y013_24200. Alternatively: Hydrogen sulfide + 6 Oxidized ferredoxin + 3 H2O <=> Sulfite + 6 Reduced ferredoxin + 6 H+ (R00859, EC 1.8.7.1). Catalysed by sulfite reductase (ferredoxin): Y013_06480.

[Further reactions]
* Hydrogen sulfide => L-Cysteine. O-Acetyl-L-serine + Hydrogen sulfide <=> L-Cysteine + Acetate (R00897, EC 2.5.1.47). Catalysed by cysteine synthase: Y013_11590.

Name of this pathway: Sulfur cycle - Rhodococcus pyridinivorans SB3094
KEGG pathway rpy01320
Class: Pathway map

[Modules complete in this genome]
* Cysteine biosynthesis, serine => cysteine (M00021)
* Assimilatory sulfate reduction, sulfate => H2S (M00176)
